One subsystem of SRR9275104.asm1 (Gibbons-Lab/2021_microbiome_course_data), a genome-scale metabolic model of an organism or community that the file does not name: 6 reactions and 12 genes.
The model file names no subsystems; reactions are grouped by the subsystem or pathway that their identifiers have in BiGG, VMH, KEGG or MetaCyc, so a group may be only a fragment of its pathway.

- 4-Aminobutanoate [periplasm] + ATP [cytosol] + H2O [cytosol] → 4-Aminobutanoate [cytosol] + ADP [cytosol] + H+ [cytosol] + Phosphate [cytosol]. GABA transport via ABC system  periplasm, encoded by k141_0_100 and k141_50_196.
- L-alanine-L-glutamate [periplasm] + ATP [cytosol] + H2O [cytosol] → L-alanine-L-glutamate [cytosol] + ADP [cytosol] + H+ [cytosol] + Phosphate [cytosol]. L Alaninylglutamate  LalaLglu  transport via ABC system  periplasm, encoded by (k141_30_100 and k141_46_119 and k141_46_153) or (k141_30_100 and k141_30_96 and k141_46_119 and k141_46_153).
- ATP [cytosol] + L-Carnosine [periplasm] + H2O [cytosol] → ADP [cytosol] + L-Carnosine [cytosol] + H+ [cytosol] + Phosphate [cytosol]. Carnosine transport via ABC system  periplasm, encoded by (k141_30_100 and k141_46_119 and k141_46_153) or (k141_30_100 and k141_30_96 and k141_46_119 and k141_46_153).
- ATP [cytosol] + H2O [cytosol] + Phenylacetaldehyde [periplasm] → ADP [cytosol] + H+ [cytosol] + Phenylacetaldehyde [cytosol] + Phosphate [cytosol]. Phenylacetaldehyde transport via ABC system  periplasm, encoded by k141_36_15.
- ATP [cytosol] + H2O [cytosol] + Phenethylamine [periplasm] → ADP [cytosol] + H+ [cytosol] + Phenethylamine [cytosol] + Phosphate [cytosol]. Phenyl ethylamine transport via ABC system  periplasm, encoded by k141_36_15.
- ATP [cytosol] + H2O [cytosol] + Urea [periplasm] → ADP [cytosol] + H+ [cytosol] + Phosphate [cytosol] + Urea [cytosol]. Urea transport via ABC system (periplasm), encoded by (k141_0_78 and k141_30_59 and k141_30_61 and k141_30_62) or (k141_30_58 and k141_30_59 and k141_30_61 and k141_30_62).

Subsystem: Transport, ABC system